One subsystem of The Consensus Genome-Scale Metabolic Model of Yeast (hongzhonglu/digital_cell_course), a genome-scale metabolic model of Saccharomyces cerevisiae S288C: 6 reactions and 5 genes.

1. (R,R)-butanediol dehydrogenase, EC 1.1.1.4
   (R,R)-2,3-butanediol + NAD ⇌ (R)-acetoin + H+ + NADH  (cytoplasm)
   Genes: BDH1 [YAL060W]
   KEGG R02946; MetaNetX MNXR107844

2. acetaldehyde condensation, EC 4.1.1.-, 4.1.1.1, 4.1.1.43, 4.1.1.74
   2 acetaldehyde → (R)-acetoin  (cytoplasm)
   Genes: PDC6 [YGR087C] or PDC1 [YLR044C] or PDC5 [YLR134W]
   Evidence: PMID 12902239
   MetaNetX MNXR95211

3. (R)-Acetoin:NAD+ oxidoreductase, EC 1.1.1.303
   H+ + NADH + diacetyl → (R)-acetoin + NAD  (cytoplasm)
   Genes: BDH2 [YAL061W]
   KEGG R02855; MetaNetX MNXR95419
   Note: added after new annotation (PR #142) | rxnDirection curated (PR #227)

4. Probable diacetyl reductase [(R)-acetoin forming] 2 (EC 1.1.1.303)
   NAD [nucleus] + (R)-acetoin [nucleus] ⇌ H+ [cytoplasm] + diacetyl [nucleus] + NADH [nucleus]
   Genes: BDH2 [YAL061W]
   KEGG R02855; MetaNetX MNXR95419
   Note: added after new annotation (PR #142)

5. Acetoacetate:CoA ligase (AMP-forming), EC 6.2.1.16
   ATP + CoA + acetoacetate → acetoacetyl-CoA + AMP + diphosphate  (cytoplasm)
   KEGG R01357; MetaNetX MNXR95136
   Note: added after the Biolog update (PR #149); rhea:16117;acetoacetate_C Source

6. meso-2,3-butanediol dehydrogenase, EC 1.1.1.-
   NAD + meso-2,3-butanediol ⇌ H+ + NADH + acetoin  (cytoplasm)
   Genes: BDH2 [YAL061W] or BDH1 [YAL060W]
   KEGG R10504; MetaNetX MNXR195390
   Note: New rxns from databases curation (PR #304)

Subsystem: Butanoate metabolism